Cardiolipin Biosynthesis CL(12:0/19:0/i-20:0/25:0) (SMP0618246)

Organism: Rattus norvegicus
Category: Metabolite Pathway / Metabolic
Propagated by homology from SMP0191441

Description
Cardiolipin (CL) is an important component of the inner mitochondrial membrane where it constitutes about 20% of the total lipid composition. It is essential for the optimal function of numerous enzymes that are involved in mitochondrial energy metabolism (Wikipedia). Cardiolipin biosynthesis occurs mainly in the mitochondria, but there also exists an alternative synthesis route for CDP-diacylglycerol that takes place in the endoplasmic reticulum. This second route may supplement this pathway. All membrane-localized enzymes are coloured dark green in the image. First, dihydroxyacetone phosphate (or glycerone phosphate) from glycolysis is used by the cytosolic enzyme glycerol-3-phosphate dehydrogenase [NAD(+)] to synthesize sn-glycerol 3-phosphate. Second, the mitochondrial outer membrane enzyme glycerol-3-phosphate acyltransferase esterifies an acyl-group to the sn-1 position of sn-glycerol 3-phosphate to form 1-acyl-sn-glycerol 3-phosphate (lysophosphatidic acid or LPA). Third, the enzyme 1-acyl-sn-glycerol-3-phosphate acyltransferase converts LPA into phosphatidic acid (PA or 1,2-diacyl-sn-glycerol 3-phosphate) by esterifying an acyl-group to the sn-2 position of the glycerol backbone. PA is then transferred to the inner mitochondrial membrane to continue cardiolipin synthesis. Fourth, magnesium-dependent phosphatidate cytidylyltransferase catalyzes the conversion of PA into CDP-diacylglycerol. Fifth, CDP-diacylglycerol--glycerol-3-phosphate 3-phosphatidyltransferase synthesizes phosphatidylglycerophosphate (PGP). Sixth, phosphatidylglycerophosphatase and protein-tyrosine phosphatase dephosphorylates PGP to form phosphatidylglycerol (PG). Last, cardiolipin synthase catalyzes the synthesis of cardiolipin by transferring a phosphatidyl group from a second CDP-diacylglycerol to PG. It requires a divalent metal cation cofactor.

References
PMID 15057822, PMID 22673903, PMID 15489334, PMID 15632090